Hyphomicrobium-nitrativorans (paromita98/RECONSTRUCTION-OF-GENOME-SCALE-METABOLIC-MODEL): lipid IVA biosynthesis (P. putida)
Organism: Hyphomicrobium nitrativorans
6 reactions and 4 genes.

1. (R)-3-Hydroxytetradecanoly-[acyl-carrier-protein]:UDP-N-acetyl-glucosamine 3-O-(3-hydroxytetradecanoyl)transferase (rxn06729_c0), EC 2.3.1.129
   UDP-N-acetylglucosamine + HMA → UDP-3-O-(beta-hydroxymyristoyl)-N-acetylglucosamine + ACP  (cytosol)
   Genes: NC_022997_1_2860336_2861109

2. UDP-3-O-[(3R)-3-hydroxymyristoyl]-N-acetylglucosamine amidohydrolase (rxn03146_c0), EC 3.5.1.108
   H2O + UDP-3-O-(beta-hydroxymyristoyl)-N-acetylglucosamine ⇌ Acetate + UDP-3-O-(beta-hydroxymyristoyl)-D-glucosamine  (cytosol)
   Genes: NC_022997_1_3403543_3402665

3. (3R)-3-hydroxymyristoyl-[acyl-carrier protein]:UDP-3-O-[(3R)-3-hydroxymyristoyl]-alpha-D-glucosamine N-acetyltransferase (rxn06723_c0), EC 2.3.1.191
   UDP-3-O-(beta-hydroxymyristoyl)-D-glucosamine + HMA → H+ + UDP-2,3-bis(3-hydroxytetradecanoyl)glucosamine + ACP  (cytosol)
   Genes: NC_022997_1_2858709_2859725

4. UDP-2,3-bis[(3R)-3-hydroxymyristoyl]-alpha-D-glucosamine 2,3-bis[(3R)-3-hydroxymyristoyl]-beta-D-glucosaminyl 1-phosphate phosphohydrolase (rxn03130_c0), EC 3.6.1.54
   H2O + UDP-2,3-bis(3-hydroxytetradecanoyl)glucosamine → 2 H+ + UMP + Lipid X  (cytosol)

5. UDP-2,3-bis(3-hydroxytetradecanoyl)glucosamine:2,3-bis-(3-hydroxytetradecanoyl)-alpha-D-glucosaminyl-1-phosphate 2,3-bis(3-hydroxytetradecanoyl)-glucosaminyltransferase (rxn03159_c0), EC 2.4.1.182
   UDP-2,3-bis(3-hydroxytetradecanoyl)glucosamine + Lipid X ⇌ UDP + Lipid A disaccharide  (cytosol)
   Genes: NC_022997_1_2338944_2337874

6. ATP:2,3,2',3'-tetrakis(3-hydroxytetradecanoyl)-D-glucosaminyl-beta-D-1,6-glucosaminyl-alpha-phosphate 4-O'-phosphotransferase (rxn03181_c0), EC 2.7.1.130
   ATP + Lipid A disaccharide → H+ + ADP + Lipid IV(A)  (cytosol)